AGORA2 Salmonella enterica subsp enterica serovar Enteritidis str CDC 2010K 0956: Others
Organism: Salmonella enterica subsp enterica serovar Enteritidis str CDC 2010K 0956
5 reactions and 6 genes.

reaction | equation | compartment | EC | gene rule | PMID
Carnityl-CoA dehydratse | L-Carnitinyl-CoA <-> crotonobetainyl-CoA + Water | cytosol | 4.2.1.149 | SEEE0956_RS46360 | -
2,3-dihydroxybenzoate adenylate synthase | 2,3-Dihydroxybenzoate + ATP + proton -> (2,3-Dihydroxybenzoyl)adenylate + Diphosphate | cytosol | 2.7.7.58 | SEEE0956_RS43780 | -
NADPH protein-disulfide oxidoreductase | Nicotinamide adenine dinucleotide phosphate + Protein dithiol <-> proton + Nicotinamide adenine dinucleotide phosphate - reduced + Protein disulfide | cytosol | - | SEEE0956_RS41485 | -
Tricarballylate oxidase | Ubiquinone-8 + Tricarballylate -> cis-Aconitate + Ubiquinol-8 | cytosol | - | SEEE0956_RS44255 and SEEE0956_RS44260 | -
Peptide-methionine thioredoxin-disulfide S-oxidoreductase | Water + Peptide-L-methionine + Oxidized thioredoxin <-> Peptide-L-methionine (R)-S-oxide + Reduced thioredoxin | cytosol | - | SEEE0956_RS39935 | -

Genes: SEEE0956_RS46360, SEEE0956_RS43780, SEEE0956_RS41485, SEEE0956_RS44255, SEEE0956_RS44260, SEEE0956_RS39935